Organism: Escherichia coli (strain K12 / MC4100 / BW2952)
Category: Metabolite Pathway / Metabolic
Propagated by homology from SMP0631035

Summary:
Phospholipids are membrane components in E. coli. The major phospholipids of E. coli are phosphatidylethanolamine, phosphatidylglycerol, and cardiolipin. All phospholipids contain sn-glycerol-3-phosphate esterified with fatty acids at the sn-1 and sn-2 positions. The reaction starts from a glycerone phosphate (dihydroxyacetone phosphate) produced in glycolysis. The glycerone phosphate is transformed into an sn-glycerol 3-phosphate (glycerol 3 phosphate) by NADPH-driven glycerol-3-phosphate dehydrogenase. sn-Glycerol 3-phosphate is transformed to a 1-acyl-sn-glycerol 3-phosphate (lysophosphatidic acid). This can be achieved by an sn-glycerol-3-phosphate acyltransferase that interacts either with a long-chain acyl-CoA or with an acyl-[acp]. The 1-acyl-sn-glycerol 3-phosphate is transformed into a 1,2-diacyl-sn-glycerol 3-phosphate (phosphatidic acid) through a 1-acylglycerol-3-phosphate O-acyltransferase. This compound is then converted into a CPD-diacylglycerol through a CTP phosphatidate cytididyltransferase. CPD-diacylglycerol can be transformed either into an L-1-phosphatidylserine or an L-1-phosphatidylglycerol-phosphate through a phosphatidylserine synthase or a phosphatidylglycerophosphate synthase, respectively. The L-1-phosphatidylserine transforms into L-1-phosphatidylethanolamine through a phosphatidylserine decarboxylase. On the other hand, L-1-phosphatidylglycerol-phosphate gets transformed into an L-1-phosphatidyl-glycerol through a phosphatidylglycerophosphatase. These 2 products combine to produce a cardiolipin and an ethanolamine. The L-1 phosphatidyl-glycerol can also interact with cardiolipin synthase resulting in a glycerol and a cardiolipin.

Pathway: Cardiolipin Biosynthesis CL(16:1(9Z)/19:1(9Z)/16:1(9Z)/19:1(9Z)) (SMP0669534)